Vitamins and Cofactor Biosynthesis in an organism or community that the file does not name
Subsystem of AA6 (Toepfer-Lab/C7-maize-syncom), a genome-scale metabolic model of an organism or community that the file does not name. It holds 5 reactions and 3 genes.
The model file names no subsystems; reactions are grouped by the subsystem or pathway that their identifiers have in BiGG, VMH, KEGG or MetaCyc, so a group may be only a fragment of its pathway.

reaction | equation | compartment | EC | gene rule | PMID
Adenosylcobinamide-phosphate synthase | Adenosyl-cobyric acid + 1-Aminopropan-2-ol + ATP -> Adenosyl cobinamide + ADP + H+ + Phosphate | cytosol | 6.3.1.10 | WP_079214723.1 and WP_079214724.1 | -
Adenosylcobinamide-phosphate synthase | Adenosyl-cobyric acid + D-1-Aminopropan-2-ol O-phosphate + ATP -> Adenosyl cobinamide phosphate + ADP + H+ + Phosphate | cytosol | 6.3.1.10 | WP_079214723.1 and WP_079214724.1 | -
Hydroxymethylpyrimidine kinase (CTP) | 4-Amino-5-hydroxymethyl-2-methylpyrimidine + CTP -> 4-Amino-2-methyl-5-phosphomethylpyrimidine + CDP + H+ | cytosol | - | WP_079217015.1 | -
Hydroxymethylpyrimidine kinase (UTP) | 4-Amino-5-hydroxymethyl-2-methylpyrimidine + UTP -> 4-Amino-2-methyl-5-phosphomethylpyrimidine + H+ + UDP | cytosol | - | WP_079217015.1 | -
Hydroxymethylpyrimidine kinase (GTP) | 4-Amino-5-hydroxymethyl-2-methylpyrimidine + GTP -> 4-Amino-2-methyl-5-phosphomethylpyrimidine + GDP + H+ | cytosol | - | WP_079217015.1 | -

Genes: WP_079214723.1, WP_079214724.1, WP_079217015.1